Cardiolipin Biosynthesis CL(20:4(5Z,8Z,11Z,14Z)/18:2(9Z,12Z)/20:4(5Z,8Z,11Z,14Z)/18:2(9Z,12Z)) (SMP0095149, PW096170)

Organism: Rattus norvegicus
Category: Metabolic

Summary:
Cardiolipin (CL) is an important component of the inner mitochondrial membrane where it constitutes about 20% of the total lipid composition. It is essential for the optimal function of numerous enzymes that are involved in mitochondrial energy metabolism (Wikipedia). Cardiolipin biosynthesis occurs mainly in the mitochondria, but there also exists an alternative synthesis route for CDP-diacylglycerol that takes place in the endoplasmic reticulum. This second route may supplement this pathway. All membrane-localized enzymes are coloured dark green in the image. First, dihydroxyacetone phosphate (or glycerone phosphate) from glycolysis is used by the cytosolic enzyme glycerol-3-phosphate dehydrogenase [NAD(+)] to synthesize sn-glycerol 3-phosphate. Second, the mitochondrial outer membrane enzyme glycerol-3-phosphate acyltransferase esterifies an acyl-group to the sn-1 position of sn-glycerol 3-phosphate to form 1-acyl-sn-glycerol 3-phosphate (lysophosphatidic acid or LPA). Third, the enzyme 1-acyl-sn-glycerol-3-phosphate acyltransferase converts LPA into phosphatidic acid (PA or 1,2-diacyl-sn-glycerol 3-phosphate) by esterifying an acyl-group to the sn-2 position of the glycerol backbone. PA is then transferred to the inner mitochondrial membrane to continue cardiolipin synthesis. Fourth, magnesium-dependent phosphatidate cytidylyltransferase catalyzes the conversion of PA into CDP-diacylglycerol. Fifth, CDP-diacylglycerol--glycerol-3-phosphate 3-phosphatidyltransferase synthesizes phosphatidylglycerophosphate (PGP). Sixth, phosphatidylglycerophosphatase and protein-tyrosine phosphatase dephosphorylates PGP to form phosphatidylglycerol (PG). Last, cardiolipin synthase catalyzes the synthesis of cardiolipin by transferring a phosphatidyl group from a second CDP-diacylglycerol to PG. It requires a divalent metal cation cofactor.

Proteins:
Phosphatidate cytidylyltransferase (Cds2, G3V8W2); Phosphatidylglycerophosphatase and protein-tyrosine phosphatase 1 (Ptpmt1, G3V7B6); CDP-diacylglycerol--glycerol-3-phosphate 3-phosphatidyltransferase (Pgs1, D4A5W8); Cardiolipin synthase (CMP-forming) (Crls1, Q5U2V5); Glycerol-3-phosphate dehydrogenase [NAD(+)] (Gpd1l, D3ZAP9); Glycerol-3-phosphate acyltransferase 2, mitochondrial (Gpat2, D3ZI76); 1-acylglycerol-3-phosphate O-acyltransferase 1

Metabolites:
Arachidonyl-CoA; CDP-DG(20:4(5Z,8Z,11Z,14Z)/18:2(9Z,12Z)); CL(20:4(5Z,8Z,11Z,14Z)/18:2(9Z,12Z)/20:4(5Z,8Z,11Z,14Z)/18:2(9Z,12Z)); Coenzyme A; Cytidine monophosphate; Cytidine triphosphate; Dihydroxyacetone phosphate; Glycerol 3-phosphate; Hydrogen Ion; LPA(20:4(5Z,8Z,11Z,14Z)/0:0); Linoleoyl-CoA; NAD; NADH; PA(20:4(5Z,8Z,11Z,14Z)/18:2(9Z,12Z)); PG(20:4(5Z,8Z,11Z,14Z)/18:2(9Z,12Z)); PGP(20:4(5Z,8Z,11Z,14Z)/18:2(9Z,12Z)); Phosphate; Pyrophosphate; Water

Steps:
1. NADH + Dihydroxyacetone phosphate + Hydrogen Ion => NAD + Glycerol 3-phosphate; enzyme: Glycerol-3-phosphate dehydrogenase [NAD(+)], cytoplasmic (Gpd1l)
2. Arachidonyl-CoA + Glycerol 3-phosphate => Coenzyme A + LPA(20:4(5Z,8Z,11Z,14Z)/0:0); enzyme: Glycerol-3-phosphate acyltransferase 2, mitochondrial (Gpat2)
3. Linoleoyl-CoA + LPA(20:4(5Z,8Z,11Z,14Z)/0:0) => Coenzyme A + PA(20:4(5Z,8Z,11Z,14Z)/18:2(9Z,12Z)); enzyme: 1-acylglycerol-3-phosphate O-acyltransferase 1
4. Transport: PA(20:4(5Z,8Z,11Z,14Z)/18:2(9Z,12Z)) [Mitochondrial Outer Membrane] => PA(20:4(5Z,8Z,11Z,14Z)/18:2(9Z,12Z)) [Mitochondrial Inner Membrane]
5. PA(20:4(5Z,8Z,11Z,14Z)/18:2(9Z,12Z)) + Cytidine triphosphate => CDP-DG(20:4(5Z,8Z,11Z,14Z)/18:2(9Z,12Z)) + Pyrophosphate; enzyme: Phosphatidate cytidylyltransferase (Cds2); EC 2.7.7.41
6. CDP-DG(20:4(5Z,8Z,11Z,14Z)/18:2(9Z,12Z)) + Glycerol 3-phosphate => Cytidine monophosphate + PGP(20:4(5Z,8Z,11Z,14Z)/18:2(9Z,12Z)); enzyme: CDP-diacylglycerol--glycerol-3-phosphate 3-phosphatidyltransferase (Pgs1); EC 2.7.8.5
7. Water + PGP(20:4(5Z,8Z,11Z,14Z)/18:2(9Z,12Z)) => PG(20:4(5Z,8Z,11Z,14Z)/18:2(9Z,12Z)) + Phosphate; enzyme: Phosphatidylglycerophosphatase and protein-tyrosine phosphatase 1 (Ptpmt1)
8. CDP-DG(20:4(5Z,8Z,11Z,14Z)/18:2(9Z,12Z)) + PG(20:4(5Z,8Z,11Z,14Z)/18:2(9Z,12Z)) => Cytidine monophosphate + CL(20:4(5Z,8Z,11Z,14Z)/18:2(9Z,12Z)/20:4(5Z,8Z,11Z,14Z)/18:2(9Z,12Z)); enzyme: Cardiolipin synthase (CMP-forming) (Crls1)

Linked pathways:
Glycolysis via Dihydroxyacetone phosphate